simplified_wt_putida (SBGlab/PET2PHA): Alginate biosynthesis
Organism: Pseudomonas putida KT2440
32 reactions and 12 genes.
The model file names no subsystems; reactions are grouped by the subsystem or pathway that their identifiers have in BiGG, VMH, KEGG or MetaCyc, so a group may be only a fragment of its pathway.

- H2O + 2 NAD+ + GDP D mannose → 3 H + 2 Nicotinamide adenine dinucleotide reduced + GDP D mannuronate in the cytosol. GDP mannose 6 dehydrogenase, encoded by PP_1288.
- H2O [cytosol] + 5 GDP D mannuronate [cytosol] → 5 H [periplasm] + 5 GDP [cytosol] + Prealginate KT2440 beta 1 4 linked copolymers of beta D mannuronic acid 5 units [periplasm]. Prealginate biosynthesis from KT2440, encoded by PP_1286 and PP_1287 and PP_1285 and PP_1282.
- Acetyl_CoA [cytosol] + Prealginate KT2440 beta 1 4 linked copolymers of beta D mannuronic acid 5 units [periplasm] → Coenzyme_A [cytosol] + polymer 5 units of D mannuronate 1units acetylated [periplasm]. O Acetylation of Alginate 2 units acetyl coa dependent, encoded by PP_1278 and PP_1280 and PP_1279.
- polymer 5 units of D mannuronate 1units acetylated → alginate 1 units of acetylated D mannuronate and 4 units of L guluronate in the periplasm. Alginate C5 mannuronate epimerase, encoded by PP_1283. Closed in the default model.
- alginate 1 units of acetylated D mannuronate and 4 units of L guluronate [periplasm] → alginate 1 units of acetylated D mannuronate and 4 units of L guluronate [extracellular space]. Alginate secretion AlgE dependent, encoded by PP_1284. Closed in the default model.
- 2 Acetyl_CoA [cytosol] + Prealginate KT2440 beta 1 4 linked copolymers of beta D mannuronic acid 5 units [periplasm] → 2 Coenzyme_A [cytosol] + polymer 5 units of D mannuronate 2 units acetylated [periplasm]. O Acetylation of Alginate 2 units acetyl coa dependent, encoded by PP_1280 and PP_1279.
- polymer 5 units of D mannuronate 2 units acetylated ⇌ alginate 2 units of acetylated D mannuronate and 3 units of L guluronate in the periplasm. Alginate C5 mannuronate epimerase, encoded by PP_1283.
- alginate 2 units of acetylated D mannuronate and 3 units of L guluronate [periplasm] → alginate 2 units of acetylated D mannuronate and 3 units of L guluronate [extracellular space]. Alginate secretion AlgE dependent, encoded by PP_1284.
- 3 Acetyl_CoA [cytosol] + Prealginate KT2440 beta 1 4 linked copolymers of beta D mannuronic acid 5 units [periplasm] → 3 Coenzyme_A [cytosol] + polymer 5 units of D mannuronate 3 units acetylated [periplasm]. O Acetylation of Alginate 3 units acetyl coa dependent, encoded by PP_1278 and PP_1280 and PP_1279.
- polymer 5 units of D mannuronate 3 units acetylated → alginate 3 units of acetylated D mannuronate and 2 units of L guluronate in the periplasm. Alginate C5 mannuronate epimerase, encoded by PP_1283. Closed in the default model.
- alginate 3 units of acetylated D mannuronate and 2 units of L guluronate [periplasm] → alginate 3 units of acetylated D mannuronate and 2 units of L guluronate [extracellular space]. Alginate secretion AlgE dependent, encoded by PP_1284. Closed in the default model.
- 4 Acetyl_CoA [cytosol] + Prealginate KT2440 beta 1 4 linked copolymers of beta D mannuronic acid 5 units [periplasm] → 4 Coenzyme_A [cytosol] + polymer 5 units of D mannuronate 4 units acetylated [periplasm]. O Acetylation of Alginate 4 units acetyl coa dependent, encoded by PP_1278 and PP_1280 and PP_1279.
- polymer 5 units of D mannuronate 4 units acetylated → alginate 4 units of acetylated D mannuronate and one unit of L guluronate in the periplasm. Alginate C5 mannuronate epimerase, encoded by PP_1283. Closed in the default model.
- alginate 4 units of acetylated D mannuronate and one unit of L guluronate [periplasm] → alginate 4 units of acetylated D mannuronate and one unit of L guluronate [extracellular space]. Alginate secretion AlgE dependent, encoded by PP_1284. Closed in the default model.
- 5 Acetyl_CoA [cytosol] + Prealginate KT2440 beta 1 4 linked copolymers of beta D mannuronic acid 5 units [periplasm] → 5 Coenzyme_A [cytosol] + Alginate 5 units of D mannuronate completelly acetylated [periplasm]. O Acetylation of Alginate 5 units acetyl coa dependent, encoded by PP_1278 and PP_1280 and PP_1279. Closed in the default model.
- Alginate 5 units of D mannuronate completelly acetylated [periplasm] → Alginate 5 units of D mannuronate completelly acetylated [extracellular space]. Alginate secretion AlgE dependent, encoded by PP_1284. Closed in the default model.
- Prealginate KT2440 beta 1 4 linked copolymers of beta D mannuronic acid 5 units → beta 1 4 glycosidic 4 beta D mannuronic 1 L guluronic acid in the periplasm. Alginate C5 mannuronate epimerase, encoded by PP_1283. Closed in the default model.
- beta 1 4 glycosidic 4 beta D mannuronic 1 L guluronic acid [periplasm] → beta 1 4 glycosidic 4 beta D mannuronic 1 L guluronic acid [extracellular space]. Alginate secretion AlgE dependent, encoded by PP_1284. Closed in the default model.
- Prealginate KT2440 beta 1 4 linked copolymers of beta D mannuronic acid 5 units → beta 1 4 glycosidic 3 beta D mannuronic 2 L guluronic acid in the periplasm. Alginate C5 mannuronate epimerase, encoded by PP_1283. Closed in the default model.
- beta 1 4 glycosidic 3 beta D mannuronic 2 L guluronic acid [periplasm] → beta 1 4 glycosidic 3 beta D mannuronic 2 L guluronic acid [extracellular space]. Alginate secretion AlgE dependent, encoded by PP_1284. Closed in the default model.
- Prealginate KT2440 beta 1 4 linked copolymers of beta D mannuronic acid 5 units → beta 1 4 glycosidic 2 beta D mannuronic 3 L guluronic acid in the periplasm. Alginate C5 mannuronate epimerase, encoded by PP_1283. Closed in the default model.
- beta 1 4 glycosidic 2 beta D mannuronic 3 L guluronic acid [periplasm] → beta 1 4 glycosidic 2 beta D mannuronic 3 L guluronic acid [extracellular space]. Alginate secretion AlgE dependent, encoded by PP_1284. Closed in the default model.
- Prealginate KT2440 beta 1 4 linked copolymers of beta D mannuronic acid 5 units → beta 1 4 glycosidic 1 beta D mannuronic 4 L guluronic acid in the periplasm. Alginate C5 mannuronate epimerase, encoded by PP_1283. Closed in the default model.
- beta 1 4 glycosidic 1 beta D mannuronic 4 L guluronic acid [periplasm] → beta 1 4 glycosidic 1 beta D mannuronic 4 L guluronic acid [extracellular space]. Alginate secretion AlgE dependent, encoded by PP_1284. Closed in the default model.
- Prealginate KT2440 beta 1 4 linked copolymers of beta D mannuronic acid 5 units → Prealginate KT2440 beta 1 4 linked copolymers of b L guluronic acid 5 units in the periplasm. Alginate C5 mannuronate epimerase, encoded by PP_1283. Closed in the default model.
- Prealginate KT2440 beta 1 4 linked copolymers of b L guluronic acid 5 units [periplasm] → Prealginate KT2440 beta 1 4 linked copolymers of b L guluronic acid 5 units [extracellular space]. Alginate secretion AlgE dependent, encoded by PP_1284. Closed in the default model.
- 4 H2O + Prealginate KT2440 beta 1 4 linked copolymers of beta D mannuronic acid 5 units → 5 D_Mannuronate in the periplasm. alginate lyase, encoded by PP_1281.
- D_Mannuronate [periplasm] → D_Mannuronate [extracellular space]. Alginate secretion AlgE dependent, encoded by PP_1284.
- H2O + Prealginate KT2440 beta 1 4 linked copolymers of beta D mannuronic acid 5 units → dimmer of D mannuronate + trimmer of D mannuronate in the periplasm. alginate lyase, encoded by PP_1281.
- dimmer of D mannuronate [periplasm] → dimmer of D mannuronate [extracellular space]. Alginate secretion AlgE dependent, encoded by PP_1284.
- trimmer of D mannuronate [periplasm] → trimmer of D mannuronate [extracellular space]. Alginate secretion AlgE dependent, encoded by PP_1284.
- H + Nicotinamide adenine dinucleotide phosphate reduced + GDP 4 dehydro 6 deoxy D mannose → NADP+ + GDP D rhamnose in the cytosol. GDP 4 dehydro 6 deoxy D mannose reductase, encoded by PP_1800.

Genes: PP_1278, PP_1280, PP_1279, PP_1283, PP_1281, PP_1284, PP_1288, PP_1286, PP_1287, PP_1285, PP_1282, PP_1800